S43_minglc_871_04-11-2021 (andreas-wagner-uzh/community-assembly-2022): Reactions with no subsystem (part 2 of 3)
Organism: an organism or community that the file does not name
732 reactions.

- NAD + lac-D <=> NADH + Pyruvate + H+ in the cytosol. ijo1366_ECOLI_1064_LDH_D, no gene assigned.
- CoA + Pyruvate + 2 flxso <=> CO2 + Acetyl-CoA + H+ + 2 flxr in the cytosol. Pyruvate synthase, no gene assigned.
- Acetyl-CoA + ACP <=> CoA + Acetyl-ACP in the cytosol. ijo1366_ECOLI_326_ACOATA, no gene assigned.
- H+ + Malonyl-acyl-carrierprotein- + Acetyl-ACP => CO2 + ACP + actACP in the cytosol. ijo1366_ECOLI_288_KAS14, no gene assigned.
- uacgam + 3hmrsACP <=> ACP + u3aga in the cytosol. ijo1366_ECOLI_206_UAGAAT, no gene assigned.
- Malonyl-CoA + ACP <=> CoA + Malonyl-acyl-carrierprotein- in the cytosol. ijo1366_ECOLI_336_MCOATA, no gene assigned.
- H+ + Malonyl-acyl-carrierprotein- + myrsACP => CO2 + ACP + 3opalmACP in the cytosol. ijo1366_ECOLI_881_3OAS160, no gene assigned.
- NADPH + H+ + 3opalmACP <=> NADP + 3hpalmACP in the cytosol. ijo1366_ECOLI_238_3OAR160, no gene assigned.
- 3hpalmACP => H2O + tpalm2eACP in the cytosol. ijo1366_ECOLI_213_3HAD160, no gene assigned.
- NADH + H+ + tpalm2eACP => NAD + palmACP in the cytosol. ijo1366_ECOLI_905_EAR160x, no gene assigned.
- Glycerol-3-phosphate + palmACP => 1-hexadecanoyl-sn-glycerol 3-phosphate + ACP in the cytosol. ijo1366_ECOLI_842_G3PAT160, no gene assigned.
- 1-hexadecanoyl-sn-glycerol 3-phosphate + palmACP => ACP + 1,2-dihexadecanoyl-sn-glycerol 3-phosphate in the cytosol. ijo1366_ECOLI_57_AGPAT160, no gene assigned.
- CTP + H+ + 1,2-dihexadecanoyl-sn-glycerol 3-phosphate => PPi + CDP-1,2-dihexadecanoylglycerol in the cytosol. ijo1366_ECOLI_644_DASYN160, no gene assigned.
- L-Serine + CDP-1,2-dihexadecanoylglycerol => CMP + H+ + Phosphatidylserine (dihexadecanoyl, n-C16:0) in the cytosol. ijo1366_ECOLI_601_PSSA160, no gene assigned.
- H+ + Phosphatidylserine (dihexadecanoyl, n-C16:0) => CO2 + Phosphatidylethanolamine (dihexadecanoyl, n-C16:0) in the cytosol. ijo1366_ECOLI_928_PSD160, no gene assigned.
- H+ + Malonyl-acyl-carrierprotein- + palmACP => 3-Oxooctadecanoyl-[acyl-carrier protein] + CO2 + ACP in the cytosol. ijo1366_ECOLI_883_3OAS180, no gene assigned.
- H+ + Malonyl-acyl-carrierprotein- + Decanoyl-ACP => CO2 + ACP + 3oddecACP in the cytosol. ijo1366_ECOLI_667_3OAS120, no gene assigned.
- NADPH + H+ + 3oddecACP <=> NADP + 3hddecACP in the cytosol. ijo1366_ECOLI_228_3OAR120, no gene assigned.
- 3hddecACP => H2O + tddec2eACP in the cytosol. ijo1366_ECOLI_197_3HAD120, no gene assigned.
- NADH + H+ + tddec2eACP => NAD + ddcaACP in the cytosol. ijo1366_ECOLI_899_EAR120x, no gene assigned.
- H+ + Malonyl-acyl-carrierprotein- + ddcaACP => CO2 + ACP + 3omrsACP in the cytosol. ijo1366_ECOLI_677_3OAS140, no gene assigned.
- NADPH + H+ + 3omrsACP <=> NADP + 3hmrsACP in the cytosol. ijo1366_ECOLI_233_3OAR140, no gene assigned.
- 3hmrsACP => H2O + tmrs2eACP in the cytosol. ijo1366_ECOLI_204_3HAD140, no gene assigned.
- NADH + H+ + tmrs2eACP => NAD + myrsACP in the cytosol. ijo1366_ECOLI_902_EAR140x, no gene assigned.
- H2O + myrsACP => H+ + ACP + ttdca in the cytosol. ijo1366_ECOLI_965_FA140ACPHi, no gene assigned.
- 2-Acyl-sn-glycero-3-phosphoglycerol (n-C14:0) + ATP + ttdca => PPi + AMP + Phosphatidylglycerol (ditetradecanoyl, n-C14:0) in the cytosol. ijo1366_ECOLI_105_2AGPGAT140, no gene assigned.
- 3hmrsACP + u3hga => H+ + ACP + u23ga in the cytosol. ijo1366_ECOLI_205_U23GAAT, no gene assigned.
- u23ga + lipidX => udp + H+ + lipidAds in the cytosol. ijo1366_ECOLI_1074_LPADSS, no gene assigned.
- ATP + lipidAds => ADP + H+ + 2,3,2'3'-Tetrakis(beta-hydroxymyristoyl)-D-glucosaminyl-1,6-beta-D-glucosamine 1,4'-bisphosphate in the cytosol. ijo1366_ECOLI_537_TDSK, no gene assigned.
- ckdo + 2,3,2'3'-Tetrakis(beta-hydroxymyristoyl)-D-glucosaminyl-1,6-beta-D-glucosamine 1,4'-bisphosphate => CMP + H+ + kdolipid4 in the cytosol. ijo1366_ECOLI_627_MOAT, no gene assigned.
- kdolipid4 + ckdo => CMP + H+ + kdo2lipid4 in the cytosol. ijo1366_ECOLI_626_MOAT2, no gene assigned.
- ddcaACP + kdo2lipid4 => ACP + kdo2lipid4L in the cytosol. ijo1366_ECOLI_679_EDTXS1, no gene assigned.
- H2O + u23ga => 2 H+ + ump + lipidX in the cytosol. ijo1366_ECOLI_1029_USHD, no gene assigned.
- ATP + ump <=> ADP + udp in the cytosol. ijo1366_ECOLI_571_UMPK, no gene assigned.
- 1-dodecanoyl-sn-glycerol 3-phosphate + ddcaACP => ACP + 1,2-didodecanoyl-sn-glycerol 3-phosphate in the cytosol. ijo1366_ECOLI_55_AGPAT120, no gene assigned.
- Glycerol-3-phosphate + ddcaACP => 1-dodecanoyl-sn-glycerol 3-phosphate + ACP in the cytosol. ijo1366_ECOLI_676_G3PAT120, no gene assigned.
- H+ + Malonyl-acyl-carrierprotein- + Glutaryl-[acyl-carrier protein] methyl ester => CO2 + ACP + 3-Oxo-pimeloyl-[acyl-carrier protein] methyl ester in the cytosol. 3-Oxo-pimeloyl-[ACP] methyl ester synthase, no gene assigned.
- NADPH + H+ + 3-Oxo-pimeloyl-[acyl-carrier protein] methyl ester => NADP + 3-Hydroxypimeloyl-[acyl-carrier protein] methyl ester in the cytosol. 3-Oxo-pimeloyl-[ACP] methyl ester reductase, no gene assigned.
- 3-Hydroxypimeloyl-[acyl-carrier protein] methyl ester => H2O + Enoylpimeloyl-[acyl-carrier protein] methyl ester in the cytosol. 3-Oxo-pimeloyl-[ACP] methyl ester dehydratase, no gene assigned.
- NADPH + H+ + Enoylpimeloyl-[acyl-carrier protein] methyl ester => NADP + Pimeloyl-[acyl-carrier protein] methyl ester in the cytosol. Enoylpimeloyl-[ACP] methyl ester reductase, no gene assigned.
- H2O + Pimeloyl-[acyl-carrier protein] methyl ester => meoh + Pimeloyl-[acyl-carrier protein] in the cytosol. Pimeloyl-[ACP] methyl ester esterase, no gene assigned.
- H2O2 + meoh => 2 H2O + Formaldehyde in the cytosol. Hydorogen-peroxide:hydrogen-peroxide oxidoreductase, no gene assigned.
- 2dhp <=> Formaldehyde + 3mob in the cytosol. 2-Hydroxy-2-isopropylbutanedioate formaldehyde-lyase, no gene assigned.
- GSH + Formaldehyde <=> Hydroxymethylglutathione in the cytosol. ijo1366_ECOLI_750_FALGTHLs, no gene assigned.
- H2O + Acetyl-CoA + 3mob => CoA + H+ + 3c3hmp in the cytosol. ijo1366_ECOLI_219_IPPS, no gene assigned.
- H2O + 2ippm <=> 3c3hmp in the cytosol. ijo1366_ECOLI_150_IPPMIb, no gene assigned.
- H2O + NADP + L-Valine <=> NADPH + NH3 + H+ + 3mob in the cytosol. L-valine:NADP+ oxidoreductase (deaminating), no gene assigned.
- L-Alanine + Pimeloyl-[acyl-carrier protein] => CO2 + ACP + 8aonn in the cytosol. 8-amino-7-oxononanoate synthase, no gene assigned.
- S-Adenosyl-L-methionine + 8aonn <=> dann + amob in the cytosol. ijo1366_ECOLI_281_AMAOTr, no gene assigned.
- ATP + CO2 + dann => ADP + Phosphate + 3 H+ + dtbt in the cytosol. ijo1366_ECOLI_453_DBTS, no gene assigned.
- S-Adenosyl-L-methionine + S + dtbt => L-Methionine + H+ + btn + dad-5 in the cytosol. ECOLI_395_BTS4, no gene assigned.
- H2O + ATP + L-Methionine => Phosphate + PPi + S-Adenosyl-L-methionine in the cytosol. ijo1366_ECOLI_526_METAT, no gene assigned.
- 2 S-Adenosyl-L-methionine + UroporphyrinogenIII => 2 S-Adenosyl-homocysteine + H+ + dscl in the cytosol. ijo1366_ECOLI_11_UPP3MT, no gene assigned.
- NAD + dscl => NADH + H+ + scl in the cytosol. ijo1366_ECOLI_710_SHCHD2, no gene assigned.
- Fe2+ + scl => 3 H+ + Siroheme in the cytosol. ijo1366_ECOLI_755_SHCHF, no gene assigned.
- [4Fe-4S] iron-sulfur cluster + NAD + 2 S-Adenosyl-L-methionine + H+ + Octanoate (protein bound) => [2Fe-2S] iron-sulfur cluster + NADH + 2 Fe2+ + 2 L-Methionine + 2 dad-5 + Lipoate (protein bound) in the cytosol. Lipoate synthase, no gene assigned.
- Fe2+ + ppp9 => Heme + 2 H+ in the cytosol. ijo1366_ECOLI_754_FCLT, no gene assigned.
- H2O + Heme + Farnesyldiphosphate => PPi + Heme O C49H56FeN4O5 in the cytosol. ijo1366_ECOLI_769_HEMEOS, no gene assigned.
- 2 Fe2+ + fadh2 + 2 IscS with bound sulfur + IscU scaffold protein => FAD + 6 H+ + 2 IscS sulfur acceptor protein + IscU with bound [2Fe-2S] cluster in the cytosol. ISC [2Fe-2S] Synthesis, no gene assigned.
- L-Cysteine + IscS sulfur acceptor protein => L-Alanine + IscS with bound sulfur in the cytosol. ISC Cysteine desulfuration, no gene assigned.
- Pyridoxal phosphate + L-Alanine => Pyruvate + pyam5p in the cytosol. ijo1366_ECOLI_384_ALATA_L2, no gene assigned.
- micit <=> Pyruvate + Succinate in the cytosol. ijo1366_ECOLI_1095_MCITL2, no gene assigned.
- Pyruvate + aspsa => 2 H2O + H+ + 23dhdp in the cytosol. ijo1366_ECOLI_445_DHDPS, no gene assigned.
- NADPH + H+ + 23dhdp => NADP + thdp in the cytosol. ijo1366_ECOLI_68_DHDPRy, no gene assigned.
- Pyruvate + 2-Hydroxyethyl-ThPP => TPP + ALCTT in the cytosol. 2-Acetolactate pyruvate-lyase (carboxylating), no gene assigned.
- NAD + CoA + Pyruvate => NADH + CO2 + Acetyl-CoA in the cytosol. ijo1366_ECOLI_633_PDH, no gene assigned.
- Acetyl-CoA + gam1p => CoA + H+ + acgam1p in the cytosol. ijo1366_ECOLI_296_G1PACT, no gene assigned.
- UTP + H+ + acgam1p => PPi + uacgam in the cytosol. ijo1366_ECOLI_314_UAGDP, no gene assigned.
- uacgam + uagmda => udp + H+ + uaagmda in the cytosol. ijo1366_ECOLI_1156_UAGPT3, no gene assigned.
- uacgam + Phosphoenolpyruvate => Phosphate + uaccg in the cytosol. ijo1366_ECOLI_1119_UAGCVT, no gene assigned.
- Acetyl-CoA + tdcoa <=> CoA + 3ohdcoa in the cytosol. Acetyl-CoA C-acyltransferase (tetradecanoyl-CoA) (r), no gene assigned.
- NADH + H+ + 3ohdcoa <=> NAD + 3hhdcoa in the cytosol. 3-hydroxyacyl-CoA dehydrogenase (3-oxohexadecanoyl-CoA), no gene assigned.
- NAD + 3hhdcoa => NADH + H+ + 3ohdcoa in the cytosol. ECOLI_201_HACD7i, no gene assigned.
- Acetyl-CoA + D-Alanine <=> CoA + 2-Amino-4-oxopentanoate in the cytosol. 2-amino-4-ketopentanoate thiolase, no gene assigned.
- Acetyl-CoA + Decanoyl-CoA <=> CoA + 3oddcoa in the cytosol. Acetyl-CoA C-acyltransferase (decanoyl-CoA) (r), no gene assigned.
- Acetyl-CoA + Glycine <=> CoA + 2aobut in the cytosol. ijo1366_ECOLI_300_GLYAT, no gene assigned.
- H2O + Acetyl-CoA + Oxaloacetate => CoA + H+ + Citrate in the cytosol. ijo1366_ECOLI_302_CS, no gene assigned.
- Citrate <=> icit in the cytosol. citrate hydro-lyase, no gene assigned.
- icit => Succinate + glx in the cytosol. ijo1366_ECOLI_1056_ICL, no gene assigned.
- Succinyl-CoA + Meglutol <=> Succinate + HMG-CoA in the cytosol. succinyl-CoA:3-hydroxy-3-methylglutarate CoA-transferase, no gene assigned.
- H2O + Succinyl-CoA <=> CoA + Succinate in the cytosol. Succinyl-CoA hydrolase, no gene assigned.
- H2O + HMG-CoA <=> CoA + Meglutol in the cytosol. (S)-3-Hydroxy-3-methylglutaryl-CoA hydrolase, no gene assigned.
- glx + L-Methionine <=> Glycine + 4-methylthio 2-oxobutyrate in the cytosol. L-Methionine:glyoxylate aminotransferase, no gene assigned.
- D-Threonine <=> Glycine + Acetaldehyde in the cytosol. D-threonine acetaldehyde-lyase (glycine-forming), no gene assigned.
- L-Serine + Tetrahydrofolate <=> H2O + Glycine + 5-10-Methylenetetrahydrofolate in the cytosol. ijo1366_ECOLI_1146_GHMT2r, no gene assigned.
- ATP + Glycine + 5-Phosphoribosylamine <=> ADP + Phosphate + H+ + gar in the cytosol. ijo1366_ECOLI_506_PRAGSr, no gene assigned.
- 10-Formyltetrahydrofolate + gar <=> H+ + Tetrahydrofolate + fgam in the cytosol. ijo1366_ECOLI_43_GARFT, no gene assigned.
- 10-Formyltetrahydrofolate + aicar <=> Tetrahydrofolate + fprica in the cytosol. ijo1366_ECOLI_42_AICART, no gene assigned.
- H2O + imp <=> fprica in the cytosol. ijo1366_ECOLI_946_IMPC, no gene assigned.
- H2O + ATP + L-Glutamine + fgam => ADP + Phosphate + L-Glutamate + H+ + fpram in the cytosol. ijo1366_ECOLI_484_PRFGS, no gene assigned.
- L-Glutamate + 3php => 2-Oxoglutarate + pser-L in the cytosol. ijo1366_ECOLI_243_PSERT, no gene assigned.
- O2 + 2-Oxoglutarate + taur => CO2 + Succinate + H+ + Sulfite + aacald in the cytosol. ijo1366_ECOLI_371_TAUDO, no gene assigned.
- 3 NADPH + 5 H+ + Sulfite => 3 H2O + 3 NADP + H2S in the cytosol. ijo1366_ECOLI_41_SULRi, no gene assigned.
- L-Glutamate + ohpb <=> 2-Oxoglutarate + 4-(Phosphonooxy)-threonine in the cytosol. ijo1366_ECOLI_824_OHPBAT, no gene assigned.
- NAD + 4-(Phosphonooxy)-threonine + dxyl5p => 2 H2O + NADH + Phosphate + CO2 + H+ + pdx5p in the cytosol. ijo1366_ECOLI_725_PDX5PS, no gene assigned.
- H2O + pdx5p => Phosphate + pydxn in the cytosol. ijo1366_ECOLI_994_PDXPP, no gene assigned.
- ATP + pydxn => ADP + H+ + pdx5p in the cytosol. ijo1366_ECOLI_551_PYDXNK, no gene assigned.
- NAD + pdx5p => NADH + Pyridoxal phosphate + H+ in the cytosol. ijo1366_ECOLI_1101_PDX5PO2, no gene assigned.
- O2 + pdx5p => Pyridoxal phosphate + H2O2 in the cytosol. ijo1366_ECOLI_1112_PDX5POi, no gene assigned.
- NAD + 4-(Phosphonooxy)-threonine <=> NADH + CO2 + H+ + 3-Amino-2-oxopropyl phosphate in the cytosol. 4-(phosphonooxy)threonine:NAD oxidoreductase, no gene assigned.
- ATP + L-Glutamate + dhpt => ADP + Phosphate + H+ + dhf in the cytosol. ijo1366_ECOLI_471_DHFS, no gene assigned.
- glu-D <=> L-Glutamate in the cytosol. ijo1366_ECOLI_820_GLUR, no gene assigned.
- ATP + fpram => ADP + Phosphate + 2 H+ + air in the cytosol. ijo1366_ECOLI_488_PRAIS, no gene assigned.
- H2O + NAD + air => NADH + 2 for + 3 H+ + 4ampm in the cytosol. ijo1366_ECOLI_364_AMPMS2, no gene assigned.
- ATP + 4ampm => ADP + 2mahmp in the cytosol. ijo1366_ECOLI_251_PMPK, no gene assigned.
- H+ + 4mpetz + 2mahmp => PPi + thmmp in the cytosol. ijo1366_ECOLI_152_TMPPP, no gene assigned.
- ATP + thmmp => ADP + TPP in the cytosol. ijo1366_ECOLI_564_TMPK, no gene assigned.
- ATP + Glycine + glucys => ADP + Phosphate + GSH + H+ in the cytosol. ijo1366_ECOLI_505_GTHS, no gene assigned.
- 5-10-Methylenetetrahydrofolate + dump => dtmp + dhf in the cytosol. ijo1366_ECOLI_721_TMDS, no gene assigned.
- ATP + dtmp <=> ADP + dTDP in the cytosol. ijo1366_ECOLI_476_DTMPK, no gene assigned.
- ATP + dTDP <=> ADP + TTP in the cytosol. ijo1366_ECOLI_475_NDPK4, no gene assigned.
- NAD + etoh <=> NADH + H+ + Acetaldehyde in the cytosol. ijo1366_ECOLI_733_ALCD2x, no gene assigned.
- H2O + acon-C <=> icit in the cytosol. ijo1366_ECOLI_321_ACONTb, no gene assigned.
- 2 Acetyl-CoA <=> CoA + aacoa in the cytosol. ijo1366_ECOLI_4_ACACT1r, no gene assigned.
- ATP + Acetyl-CoA + hco3 => ADP + Phosphate + H+ + Malonyl-CoA in the cytosol. ijo1366_ECOLI_293_ACCOAC, no gene assigned.
- 3 Malonyl-CoA + Caffeoyl-CoA <=> 4 CoA + 3 CO2 + Eriodictyol in the cytosol. R06512, no gene assigned.
- S-Adenosyl-L-methionine + Malonyl-CoA => S-Adenosyl-homocysteine + Malonyl-CoA methyl ester in the cytosol. Malonyl-CoA methyltransferase, no gene assigned.
- H+ + Malonyl-acyl-carrierprotein- + Malonyl-CoA methyl ester => CoA + CO2 + 3-Oxo-glutaryl-[acyl-carrier protein] methyl ester in the cytosol. 3-Oxo-glutaryl-[ACP] methyl ester synthase, no gene assigned.
- NADPH + H+ + 3-Oxo-glutaryl-[acyl-carrier protein] methyl ester => NADP + 3-Hydroxyglutaryl-[acyl-carrier protein] methyl ester in the cytosol. 3-Oxo-glutaryl-[ACP] methyl ester reductase, no gene assigned.
- 3-Hydroxyglutaryl-[acyl-carrier protein] methyl ester => H2O + Enoylglutaryl-[acyl-carrier protein] methyl ester in the cytosol. 3-Oxo-glutaryl-[ACP] methyl ester dehydratase, no gene assigned.
- NADPH + H+ + Enoylglutaryl-[acyl-carrier protein] methyl ester => NADP + Glutaryl-[acyl-carrier protein] methyl ester in the cytosol. Enoylglutaryl-[ACP] methyl ester reductase, no gene assigned.
- Acetyl-CoA + acnam <=> CoA + N-Acetyl-4-O-acetylneuraminate in the cytosol. Acetyl-CoA:N-acetylneuraminate 4-O-acetyltransferase, no gene assigned.
- H2O + N-Acetyl-4-O-acetylneuraminate <=> Acetate + acnam in the cytosol. N-Acetyl-4-O-acetylneuraminate 4-O-acetylhydrolase, no gene assigned.
- H2O + n8aspmd <=> Acetate + Spermidine in the cytosol. N8-acetylspermidine amidohydrolase, no gene assigned.
- ATP + Acetate <=> ADP + actp in the cytosol. ijo1366_ECOLI_286_ACKr, no gene assigned.
- Acetyl-CoA + hxcoa <=> CoA + 3oocoa in the cytosol. Acetyl-CoA C-acyltransferase (hexanoyl-CoA) (r), no gene assigned.
- Acetyl-CoA + H+ + Malonyl-acyl-carrierprotein- => CoA + CO2 + actACP in the cytosol. ijo1366_ECOLI_301_KAS15, no gene assigned.
- NADPH + H+ + actACP <=> NADP + 3haACP in the cytosol. ijo1366_ECOLI_338_3OAR40, no gene assigned.
- 3haACP => H2O + but2eACP in the cytosol. ijo1366_ECOLI_185_3HAD40, no gene assigned.
- NADH + H+ + but2eACP => NAD + Butyryl-ACP in the cytosol. ijo1366_ECOLI_583_EAR40x, no gene assigned.
- H+ + Malonyl-acyl-carrierprotein- + Butyryl-ACP => CO2 + ACP + 3-Oxohexanoyl-[acp] in the cytosol. ijo1366_ECOLI_585_3OAS60, no gene assigned.
- NADPH + H+ + 3-Oxohexanoyl-[acp] <=> NADP + 3hhexACP in the cytosol. ijo1366_ECOLI_232_3OAR60, no gene assigned.
- 3hhexACP => H2O + thex2eACP in the cytosol. ijo1366_ECOLI_203_3HAD60, no gene assigned.
- NADH + H+ + thex2eACP => NAD + Hexanoyl-ACP in the cytosol. ijo1366_ECOLI_901_EAR60x, no gene assigned.
- H+ + Malonyl-acyl-carrierprotein- + Hexanoyl-ACP => CO2 + ACP + 3-oxooctanoyl-acp in the cytosol. ijo1366_ECOLI_874_3OAS80, no gene assigned.
- NADPH + H+ + 3-oxooctanoyl-acp <=> NADP + 3hoctACP in the cytosol. ijo1366_ECOLI_235_3OAR80, no gene assigned.
- 3hoctACP => H2O + toct2eACP in the cytosol. ijo1366_ECOLI_210_3HAD80, no gene assigned.
- NADH + H+ + toct2eACP => NAD + ocACP in the cytosol. ijo1366_ECOLI_903_EAR80x, no gene assigned.
- H+ + Malonyl-acyl-carrierprotein- + ocACP => CO2 + ACP + 3-oxodecanoyl-acp in the cytosol. ijo1366_ECOLI_882_3OAS100, no gene assigned.
- NADPH + H+ + 3-oxodecanoyl-acp <=> NADP + (R)-3-Hydroxydecanoyl-[acyl-carrier protein] in the cytosol. ijo1366_ECOLI_229_3OAR100, no gene assigned.
- (R)-3-Hydroxydecanoyl-[acyl-carrier protein] => H2O + tdec2eACP in the cytosol. ijo1366_ECOLI_198_3HAD100, no gene assigned.
- NADPH + H+ + tdec2eACP => NADP + Decanoyl-ACP in the cytosol. ijo1366_ECOLI_913_EAR100y, no gene assigned.
- H2O + Decanoyl-ACP => H+ + ACP + Decanoate in the cytosol. ijo1366_ECOLI_668_FA100ACPHi, no gene assigned.
- tdec2eACP <=> Cis-dec-3-enoyl-[acyl-carrier protein] (n-C10:1) in the cytosol. ijo1366_ECOLI_1151_T2DECAI, no gene assigned.
- H+ + Malonyl-acyl-carrierprotein- + Cis-dec-3-enoyl-[acyl-carrier protein] (n-C10:1) => 3-oxo-cis-dodec-5-enoyl-[acyl-carrier protein] + CO2 + ACP in the cytosol. ijo1366_ECOLI_590_3OAS121, no gene assigned.
- 3-oxo-cis-dodec-5-enoyl-[acyl-carrier protein] + NADPH + H+ => (R)-3-hydroxy-cis-dodec-5-enoyl-[acyl-carrier protein] + NADP in the cytosol. ijo1366_ECOLI_222_3OAR121, no gene assigned.
- (R)-3-hydroxy-cis-dodec-5-enoyl-[acyl-carrier protein] => H2O + Trans-3-cis-5-dodecenoyl-[acyl-carrier protein] in the cytosol. ijo1366_ECOLI_188_3HAD121, no gene assigned.
- NADH + H+ + Trans-3-cis-5-dodecenoyl-[acyl-carrier protein] => NAD + Cis-dodec-5-enoyl-[acyl-carrier protein] (n-C12:1) in the cytosol. ijo1366_ECOLI_896_EAR121x, no gene assigned.
- H+ + Malonyl-acyl-carrierprotein- + Cis-dodec-5-enoyl-[acyl-carrier protein] (n-C12:1) => 3-oxo-cis-myristol-7-eoyl-[acyl-carrier protein] + CO2 + ACP in the cytosol. ijo1366_ECOLI_589_3OAS141, no gene assigned.
- 3-oxo-cis-myristol-7-eoyl-[acyl-carrier protein] + NADPH + H+ => (R)-3-hydroxy-cis-myristol-7-eoyl-[acyl-carrier protein] + NADP in the cytosol. ijo1366_ECOLI_223_3OAR141, no gene assigned.
- (R)-3-hydroxy-cis-myristol-7-eoyl-[acyl-carrier protein] => H2O + Trans-3-cis-7-myristoleoyl-[acyl-carrier protein] in the cytosol. ijo1366_ECOLI_190_3HAD141, no gene assigned.
- NADH + H+ + Trans-3-cis-7-myristoleoyl-[acyl-carrier protein] => NAD + Cis-tetradec-7-enoyl-[acyl-carrier protein] (n-C14:1) in the cytosol. ijo1366_ECOLI_897_EAR141x, no gene assigned.
- Glycerol-3-phosphate + Cis-tetradec-7-enoyl-[acyl-carrier protein] (n-C14:1) => 1-tetradec-7-enoyl-sn-glycerol 3-phosphate + ACP in the cytosol. ijo1366_ECOLI_844_G3PAT141, no gene assigned.
- 1-tetradec-7-enoyl-sn-glycerol 3-phosphate + Cis-tetradec-7-enoyl-[acyl-carrier protein] (n-C14:1) => ACP + 1,2-ditetradec-7-enoyl-sn-glycerol 3-phosphate in the cytosol. ijo1366_ECOLI_62_AGPAT141, no gene assigned.
- CTP + H+ + 1,2-ditetradec-7-enoyl-sn-glycerol 3-phosphate => PPi + CDP-1,2-ditetradec-7-enoylglycerol in the cytosol. ijo1366_ECOLI_643_DASYN141, no gene assigned.
- H+ + Malonyl-acyl-carrierprotein- + Cis-tetradec-7-enoyl-[acyl-carrier protein] (n-C14:1) => 3-oxo-cis-palm-9-eoyl-[acyl-carrier protein] + CO2 + ACP in the cytosol. ijo1366_ECOLI_884_3OAS161, no gene assigned.
- 3-oxo-cis-palm-9-eoyl-[acyl-carrier protein] + NADPH + H+ => (R)-3-hydroxy-cis-palm-9-eoyl-[acyl-carrier protein] + NADP in the cytosol. ijo1366_ECOLI_224_3OAR161, no gene assigned.
- (R)-3-hydroxy-cis-palm-9-eoyl-[acyl-carrier protein] => H2O + Trans-3-cis-9-palmitoleoyl-[acyl-carrier protein] in the cytosol. ijo1366_ECOLI_191_3HAD161, no gene assigned.
- NADH + H+ + Trans-3-cis-9-palmitoleoyl-[acyl-carrier protein] => NAD + Cis-hexadec-9-enoyl-[acyl-carrier protein] (n-C16:1) in the cytosol. ijo1366_ECOLI_898_EAR161x, no gene assigned.
- 1-hexadec-9-enoyl-sn-glycerol 3-phosphate + Cis-hexadec-9-enoyl-[acyl-carrier protein] (n-C16:1) => ACP + 1,2-dihexadec-9-enoyl-sn-glycerol 3-phosphate in the cytosol. ijo1366_ECOLI_56_AGPAT161, no gene assigned.
- CTP + H+ + 1,2-dihexadec-9-enoyl-sn-glycerol 3-phosphate => PPi + CDP-1,2-dihexadec-9-enoylglycerol in the cytosol. ijo1366_ECOLI_645_DASYN161, no gene assigned.
- Glycerol-3-phosphate + CDP-1,2-dihexadec-9-enoylglycerol => CMP + H+ + Phosphatidylglycerophosphate (dihexadec-9-enoyl, n-C16:1) in the cytosol. ijo1366_ECOLI_596_PGSA161, no gene assigned.
- H2O + Phosphatidylglycerophosphate (dihexadec-9-enoyl, n-C16:1) => Phosphate + Phosphatidylglycerol (dihexadec-9-enoyl, n-C16:1) in the cytosol. ijo1366_ECOLI_999_PGPP161, no gene assigned.
- L-Serine + CDP-1,2-dihexadec-9-enoylglycerol => CMP + H+ + Phosphatidylserine (dihexadec-9-enoyl, n-C16:1) in the cytosol. ijo1366_ECOLI_598_PSSA161, no gene assigned.
- H+ + Phosphatidylserine (dihexadec-9-enoyl, n-C16:1) => CO2 + Phosphatidylethanolamine (dihexadec-9enoyl, n-C16:1) in the cytosol. ijo1366_ECOLI_929_PSD161, no gene assigned.
- Glycerol-3-phosphate + Cis-hexadec-9-enoyl-[acyl-carrier protein] (n-C16:1) => 1-hexadec-9-enoyl-sn-glycerol 3-phosphate + ACP in the cytosol. ijo1366_ECOLI_836_G3PAT161, no gene assigned.
- NADPH + H+ + but2eACP => NADP + Butyryl-ACP in the cytosol. ijo1366_ECOLI_584_EAR40y, no gene assigned.
- H2O + O2 + D-Alanine <=> NH3 + Pyruvate + H2O2 in the cytosol. D-alanine:oxygen oxidoreductase (deaminating), no gene assigned.
- Pyruvate + ITP <=> Phosphoenolpyruvate + IDP in the cytosol. ITP:pyruvate O2-phosphotransferase, no gene assigned.
- Phosphoenolpyruvate + dha => Pyruvate + Glycerone-phosphate in the cytosol. ijo1366_ECOLI_686_DHAPT, no gene assigned.
- Glycerone-phosphate + iasp => 2 H2O + Phosphate + quln in the cytosol. ijo1366_ECOLI_688_QULNS, no gene assigned.
- 2 H+ + PRPP + quln => CO2 + PPi + Nicotinate ribonucleotide in the cytosol. ijo1366_ECOLI_33_NNDPR, no gene assigned.
- ATP + H+ + Nicotinate ribonucleotide <=> PPi + dnad in the cytosol. ijo1366_ECOLI_519_NNATr, no gene assigned.
- H2O + Phosphoenolpyruvate + ara5p => Phosphate + kdo8p in the cytosol. ijo1366_ECOLI_419_KDOPS, no gene assigned.
- H2O + kdo8p => Phosphate + KDO in the cytosol. ijo1366_ECOLI_950_KDOPP, no gene assigned.
- CTP + KDO => PPi + ckdo in the cytosol. ijo1366_ECOLI_650_KDOCT2, no gene assigned.
- H2O + CO2 + Phosphoenolpyruvate => Phosphate + Oxaloacetate + H+ in the cytosol. ijo1366_ECOLI_631_PPC, no gene assigned.
- L-Aspartate + phpyr <=> Oxaloacetate + L-Phenylalanine in the cytosol. L-Aspartate:phenylpyruvate aminotransferase, no gene assigned.
- H2O + NAD + L-Aspartate <=> NADH + NH3 + Oxaloacetate + H+ in the cytosol. L-aspartate:NAD+ oxidoreductase (deaminating), no gene assigned.
- H2O + Oxaloacetate + Propionyl-CoA => CoA + H+ + 2-Methylcitrate in the cytosol. ijo1366_ECOLI_980_MCITS, no gene assigned.
- Oxaloacetate + H+ => CO2 + Pyruvate in the cytosol. ijo1366_ECOLI_921_OAADC, no gene assigned.
- H2O + Phosphoenolpyruvate + D-Erythrose4-phosphate => Phosphate + 2dda7p in the cytosol. ijo1366_ECOLI_727_DDPA, no gene assigned.
- 2dda7p => Phosphate + 3dhq in the cytosol. ijo1366_ECOLI_126_DHQS, no gene assigned.
- 3dhq => H2O + 3dhsk in the cytosol. ijo1366_ECOLI_183_DHQTi, no gene assigned.
- NADPH + H+ + 3dhsk <=> NADP + skm in the cytosol. ijo1366_ECOLI_184_SHK3Dr, no gene assigned.
- ATP + skm => ADP + H+ + skm5p in the cytosol. ijo1366_ECOLI_561_SHKK, no gene assigned.
- Phosphoenolpyruvate + skm5p <=> Phosphate + 3psme in the cytosol. ijo1366_ECOLI_1118_PSCVT, no gene assigned.
- 3psme => Phosphate + chor in the cytosol. ijo1366_ECOLI_244_CHORS, no gene assigned.
- chor => pphn in the cytosol. ijo1366_ECOLI_619_CHORM, no gene assigned.
- H+ + pphn => H2O + CO2 + phpyr in the cytosol. ijo1366_ECOLI_924_PPNDH, no gene assigned.
- chor <=> ichor in the cytosol. ijo1366_ECOLI_622_ICHORS, no gene assigned.
- L-Glutamine + chor => Pyruvate + L-Glutamate + H+ + anth in the cytosol. ijo1366_ECOLI_621_ANS, no gene assigned.
- anth <=> CO2 + Aniline in the cytosol. 2-Aminobenzoate carboxy-lyase, no gene assigned.
- 4abz <=> CO2 + Aniline in the cytosol. 4-Aminobenzoate carboxy-lyase, no gene assigned.
- anth + PRPP => PPi + pran in the cytosol. ijo1366_ECOLI_414_ANPRT, no gene assigned.
- pran => 2cpr5p in the cytosol. ijo1366_ECOLI_1125_PRAIi, no gene assigned.
- H+ + 2cpr5p => H2O + CO2 + 3ig3p in the cytosol. ijo1366_ECOLI_125_IGPS, no gene assigned.
- ADP + Phosphoenolpyruvate + H+ => ATP + Pyruvate in the cytosol. ijo1366_ECOLI_348_PYK, no gene assigned.
- 2pg <=> H2O + Phosphoenolpyruvate in the cytosol. ijo1366_ECOLI_173_ENO, no gene assigned.
- AMP + ITP <=> ADP + IDP in the cytosol. ijo1366_ECOLI_403_ADK4, no gene assigned.
- ATP + L-Alanine + uamr => ADP + Phosphate + H+ + uama in the cytosol. ijo1366_ECOLI_382_UAMAS, no gene assigned.
- ATP + glu-D + uama => ADP + Phosphate + H+ + uamag in the cytosol. ijo1366_ECOLI_500_UAMAGS, no gene assigned.
- ATP + 26dap-M + uamag => ADP + Phosphate + H+ + ugmd in the cytosol. ijo1366_ECOLI_79_UAAGDS, no gene assigned.
- ATP + alaala + ugmd => ADP + Phosphate + H+ + UDP-N-acetylmuramoyl-L-Ala-D-gamma-Glu-6-carboxy-L-Lys-(D-Ala)2 in the cytosol. ijo1366_ECOLI_386_UGMDDS, no gene assigned.
- Undecaprenylphosphate + UDP-N-acetylmuramoyl-L-Ala-D-gamma-Glu-6-carboxy-L-Lys-(D-Ala)2 => ump + uagmda in the cytosol. ijo1366_ECOLI_1161_PAPPT3, no gene assigned.
- ATP + NADPH + H+ + dxyl5p + dhgly + IscS with bound sulfur => 2 H2O + NADP + CO2 + PPi + AMP + 4mpetz + IscS sulfur acceptor protein in the cytosol. Thiazole phosphate synthesis, no gene assigned.
- 2 Fe2+ + fadh2 + 2 IscS with bound sulfur + IscU with bound [2Fe-2S] cluster => FAD + 6 H+ + 2 IscS sulfur acceptor protein + IscU with two bound [2Fe-2S] clusters in the cytosol. ISC [2Fe-2S] Synthesis II, no gene assigned.
- 2 H+ + fadh2 + IscU with two bound [2Fe-2S] clusters => FAD + IscU with bound [4Fe-4S] cluster in the cytosol. ISC [4Fe-4S] Reduction, no gene assigned.
- 4 H+ + IscU with bound [4Fe-4S] cluster => [4Fe-4S] iron-sulfur cluster + IscU scaffold protein in the cytosol. ISC [4Fe-4S] Transfer, no gene assigned.
- [2Fe-1S] desulfurated iron-sulfur cluster + IscS with bound sulfur + IscU scaffold protein => 4 H+ + IscS sulfur acceptor protein + IscU with bound [2Fe-2S] cluster in the cytosol. ISC [2Fe-2S] regeneration, no gene assigned.
- 4 H+ + IscU with bound [2Fe-2S] cluster => [2Fe-2S] iron-sulfur cluster + IscU scaffold protein in the cytosol. ISC [2Fe-2S] Transfer, no gene assigned.
- NADH + IscS with bound sulfur + MoaD Protein with bound AMP => NAD + AMP + IscS sulfur acceptor protein + MoaD Protein with thiocarboxylate in the cytosol. MoaD sulfuration (nadh, assumed), no gene assigned.
- Cyclic pyranopterin monophosphate; C18239 + cu2 + 2 MoaD Protein with thiocarboxylate => 5 H+ + 2 MoaD Protein with carboxylate + Molybdopterin; C05924 in the cytosol. Molybdopterin synthase, no gene assigned.
- ATP + H+ + MoaD Protein with carboxylate => PPi + MoaD Protein with bound AMP in the cytosol. Molybdopterin synthase sulfurylase, no gene assigned.
- ATP + H+ + Molybdopterin; C05924 => PPi + Adenylated molybdopterin in the cytosol. Molybdopterin adenylyltransferase, no gene assigned.
- 2 H+ + Molybdate + Adenylated molybdopterin => H2O + AMP + cu2 + Molybdenum cofactor; C18237 in the cytosol. Molybdenum cofactor synthase, no gene assigned.
- CTP + H+ + Molybdenum cofactor; C18237 => PPi + Molybdopterin cytosine dinucleotide in the cytosol. Molybdopterin cytidine dinucleotide synthase, no gene assigned.
- Molybdenum cofactor; C18237 + Adenylated molybdopterin => AMP + Bis-molybdenum cofactor + cu2 in the cytosol. Bis-molybdenum cofactor synthase, no gene assigned.
- GTP + H+ + Bis-molybdenum cofactor => PPi + Bis-molybdopterin mono-guanine dinucleotide in the cytosol. Bis-molybdopterin guanine dinucleotide synthase (single GDP), no gene assigned.
- GTP + H+ + Bis-molybdopterin mono-guanine dinucleotide => PPi + Bis-molybdopterin guanine dinucleotide in the cytosol. Bis-molybdopterin guanine dinucleotide synthase, no gene assigned.
- GTP + H+ + Molybdenum cofactor; C18237 => PPi + Molybdopterin guanine dinucleotide in the cytosol. Molybdopterin guanine dinucleotide synthase, no gene assigned.
- H2O + ATP + 2 Fe2+ + fadh2 + SufBCD scaffold complex + 2 SufSE with bound sulfur => ADP + Phosphate + FAD + 7 H+ + SufBCD with bound [2Fe-2S] cluster + 2 SufSE sulfur acceptor complex in the cytosol. SUF [2Fe-2S] Synthesis, no gene assigned.
- H2O + dad-5 => 5'-deoxyribose + Adenine in the cytosol. ijo1366_ECOLI_663_5DOAN, no gene assigned.
- Phosphate + dad-2 <=> Adenine + deoxyribose-1-phosphate in the cytosol. ijo1366_ECOLI_662_PUNP2, no gene assigned.
- 2 S-Adenosyl-L-methionine + cpppg3 => 2 CO2 + 2 L-Methionine + pppg9 + 2 dad-5 in the cytosol. ijo1366_ECOLI_6_CPPPGO2, no gene assigned.
- 1.5 O2 + pppg9 => 3 H2O + ppp9 in the cytosol. ijo1366_ECOLI_2_PPPGO, no gene assigned.
- H+ + Malonyl-acyl-carrierprotein- => CO2 + Acetyl-ACP in the cytosol. ijo1366_ECOLI_880_MACPD, no gene assigned.
- H2O + u3aga => Acetate + u3hga in the cytosol. ijo1366_ECOLI_1030_UHGADA, no gene assigned.
- UTP + flxr => H2O + dutp + flxso in the cytosol. ECOLI_760_RNTR4c, no gene assigned.
- NADPH + 2 flxso => NADP + H+ + 2 flxr in the cytosol. Flavodoxin reductase (NADPH), no gene assigned.
- GTP + 2 H+ + 2 flxr => H2O + dGTP + 2 flxso in the cytosol. Ribonucleoside-triphosphate reductase (GTP) (flavodoxin), no gene assigned.
- GTP + flxr => H2O + dGTP + flxso in the cytosol. ECOLI_759_RNTR2c, no gene assigned.
- ATP + flxr => H2O + dATP + flxso in the cytosol. ECOLI_485_RNTR1c, no gene assigned.
- fru + dATP <=> D-fructose-6-phosphate + dadp in the cytosol. dATP:D-hexose 6-phosphotransferase, no gene assigned.
- D-Xylulose5-phosphate + D-Erythrose4-phosphate <=> D-fructose-6-phosphate + DL-Glyceraldehyde 3-phosphate in the cytosol. ijo1366_ECOLI_728_TKT2, no gene assigned.
- ATP + D-fructose-6-phosphate => ADP + H+ + D-fructose-1,6-bisphosphate in the cytosol. ijo1366_ECOLI_482_PFK, no gene assigned.
- CTP + D-fructose-6-phosphate <=> cdp + D-fructose-1,6-bisphosphate in the cytosol. CTP:D-fructose-6-phosphate 1-phosphotransferase, no gene assigned.
- ATP + CMP <=> ADP + cdp in the cytosol. ijo1366_ECOLI_452_CYTK1, no gene assigned.
- cdp + trdrd => H2O + trdox + dcdp in the cytosol. ijo1366_ECOLI_592_RNDR3, no gene assigned.
- ATP + dcmp <=> ADP + dcdp in the cytosol. ijo1366_ECOLI_468_CYTK2, no gene assigned.
- ribose-5-phosphate + D-Xylulose5-phosphate <=> DL-Glyceraldehyde 3-phosphate + s7p in the cytosol. Transketolase, no gene assigned.